Renz2020 - GEM of Human alveolar macrophage with SARS-CoV-2 (MSBIDynamics/HMPV-Host-VBOF): Transport, Mitochondrial
Organism: an organism or community that the file does not name
170 reactions.
The model file names no subsystems; reactions are grouped by the subsystem or pathway that their identifiers have in BiGG, VMH, KEGG or MetaCyc, so a group may be only a fragment of its pathway.

1. 5-glutamyl-10FTHF transport, mitochondrial (10FTHF5GLUtm)
   10-formyltetrahydrofolate-[Glu](5) [mitochondrion] → 10-formyltetrahydrofolate-[Glu](5) [cytoplasm]
   MetaNetX MNXR94668

2. 6-glutamyl-10FTHF transport, mitochondrial (10FTHF6GLUtm)
   10-formyltetrahydrofolate-[Glu](6) [mitochondrion] → 10-formyltetrahydrofolate-[Glu](6) [cytoplasm]
   MetaNetX MNXR94669

3. 7-glutamyl-10FTHF transport, mitochondrial (10FTHF7GLUtm)
   10-formyltetrahydrofolate-[Glu](7) [mitochondrion] → 10-formyltetrahydrofolate-[Glu](7) [cytoplasm]
   MetaNetX MNXR94670

4. 10-Formyltetrahydrofolate mitochondrial transport via diffusion (10FTHFtm)
   10-Formyltetrahydrofolate [cytoplasm] ⇌ 10-Formyltetrahydrofolate [mitochondrion]
   MetaNetX MNXR94672

5. 25-hydroxyvitamin D2 transport from mitochondria (25HVITD2tm)
   25-Hydroxyvitamin D2 [mitochondrion] → 25-Hydroxyvitamin D2 [cytoplasm]
   MetaNetX MNXR94737

6. 25-hydroxyvitamin D3 transport from mitochondria (25HVITD3tm)
   25-Hydroxyvitamin D3 [mitochondrion] → 25-Hydroxyvitamin D3 [cytoplasm]
   MetaNetX MNXR94739

7. 3-amino-isobutyrate transport, mitochondrial (3AIBtm)
   L-3-Amino-isobutanoate [mitochondrion] → L-3-Amino-isobutanoate [cytoplasm]
   MetaNetX MNXR94853

8. 3-methyl-2-oxobutanoate mitochondrial transport via proton symport (3MOBt2im)
   3-Methyl-2-oxobutanoate [cytoplasm] + H+ [cytoplasm] → 3-Methyl-2-oxobutanoate [mitochondrion] + H+ [mitochondrion]
   MetaNetX MNXR94923

9. 3-Methyl-2-oxopentanoate mitochondrial transport via proton symport (3MOPt2im)
   (S)-3-Methyl-2-oxopentanoate [cytoplasm] + H+ [cytoplasm] → (S)-3-Methyl-2-oxopentanoate [mitochondrion] + H+ [mitochondrion]
   MetaNetX MNXR94927

10. 4 aminobutanoate mitochondrial transport via diffusion (4ABUTtm)
   4-Aminobutanoate [cytoplasm] ⇌ 4-Aminobutanoate [mitochondrion]
   Rhea 35035, 35036; MetaNetX MNXR94993

11. 4-methyl-2-oxopentanoate mitochondrial transport  via proton symport (4MOPt2im)
   4-Methyl-2-oxopentanoate [cytoplasm] + H+ [cytoplasm] → 4-Methyl-2-oxopentanoate [mitochondrion] + H+ [mitochondrion]
   MetaNetX MNXR95034

12. 4-methylpentanal transport (mitochondria) (4MPTNLtm)
   4-Methylpentanal [cytoplasm] ⇌ 4-Methylpentanal [mitochondrion]
   MetaNetX MNXR95036

13. 5-glutamyl-THF transport,m mitochondrial (5THFtm)
   Pentaglutamyl folate (THF) [mitochondrion] → Pentaglutamyl folate (THF) [cytoplasm]
   MetaNetX MNXR95093

14. 6-glutamyl-DHF transport,m mitochondrial (6DHFtm)
   Haxglutamyl folate (DHF) [mitochondrion] → Haxglutamyl folate (DHF) [cytoplasm]
   MetaNetX MNXR95096

15. 6-glutamyl-THF transport,m mitochondrial (6THFtm)
   Hexaglutamyl folate (THF) [mitochondrion] → Hexaglutamyl folate (THF) [cytoplasm]
   MetaNetX MNXR95105

16. 7-glutamyl-DHF transport,m mitochondrial (7DHFtm)
   Heptaglutamyl folate (DHF) [mitochondrion] → Heptaglutamyl folate (DHF) [cytoplasm]
   MetaNetX MNXR95109

17. 7-glutamyl-THF transport,m mitochondrial (7THFtm)
   Heptaglutamyl folate (THF) [mitochondrion] → Heptaglutamyl folate (THF) [cytoplasm]
   MetaNetX MNXR95112

18. Acetoacetate mitochondrial transport via H+ symport (ACACt2m)
   Acetoacetate [cytoplasm] + H+ [cytoplasm] ⇌ Acetoacetate [mitochondrion] + H+ [mitochondrion]
   MetaNetX MNXR95207

19. Acetaldehyde mitochondrial diffusion (ACALDtm)
   Acetaldehyde [mitochondrion] ⇌ Acetaldehyde [cytoplasm]
   MetaNetX MNXR95212

20. Acetone mitochondrial transport via proton symport (ACETONEt2m)
   Acetone [cytoplasm] + H+ [cytoplasm] ⇌ Acetone [mitochondrion] + H+ [mitochondrion]
   MetaNetX MNXR95230

21. O acetylcarnintine transport into mitochondria via diffusion (ACRNtm)
   O Acetylcarnitine [cytoplasm] → O Acetylcarnitine [mitochondrion]
   MetaNetX MNXR95412

22. Acetate mitochondrial transport via proton symport (ACt2m)
   Acetate [cytoplasm] + H+ [cytoplasm] ⇌ Acetate [mitochondrion] + H+ [mitochondrion]
   MetaNetX MNXR95429

23. Equilibrative nucleoside transporter, mitochondrial (ADNtm)
   Adenosine [cytoplasm] ⇌ Adenosine [mitochondrion]
   MetaNetX MNXR95460

24. S-Adenosyl-L-methionine reversible transport, mitochondrial (AMETt2m)
   S-Adenosyl-L-methionine [cytoplasm] + S-Adenosyl-L-homocysteine [mitochondrion] ⇌ S-Adenosyl-L-homocysteine [cytoplasm] + S-Adenosyl-L-methionine [mitochondrion]
   MetaNetX MNXR95811

25. Arginine mitochondrial transport via ornithine carrier (ARGtm)
   arg-L [cytoplasm] + H+ [mitochondrion] ⇌ H+ [cytoplasm] + arg-L [mitochondrion]
   MetaNetX MNXR95954

26. L-asparagine transport, mitochondrial (ASNtm)
   asn-L [cytoplasm] → asn-L [mitochondrion]
   MetaNetX MNXR96069

27. ADP/ATP transporter, mitochondrial (ATPtm), EC 2.7.4.6
   ADP [cytoplasm] + ATP [mitochondrion] → ATP [cytoplasm] + ADP [mitochondrion]
   Rhea 35002, 35000; KEGG R00124; MetaNetX MNXR96123

28. Beta-alanine transport, mitochondria (BALAtmr)
   ala-B [cytoplasm] ⇌ ala-B [mitochondrion]
   MetaNetX MNXR95682

29. (R)-3-Hydroxybutanoate mitochondrial transport via H+ symport (BHBtm)
   (R)-3-Hydroxybutanoate [cytoplasm] + H+ [cytoplasm] ⇌ (R)-3-Hydroxybutanoate [mitochondrion] + H+ [mitochondrion]
   MetaNetX MNXR96249

30. Biotin reversible transport via proton symport, mitochondria (BTNt2m)
   Biotin [cytoplasm] + H+ [cytoplasm] ⇌ Biotin [mitochondrion] + H+ [mitochondrion]
   MetaNetX MNXR96334

31. Butyrate mitochondrial transport via proton symport, reversible (BUTt2m)
   Butyrate (n-C4:0) [cytoplasm] + H+ [cytoplasm] ⇌ Butyrate (n-C4:0) [mitochondrion] + H+ [mitochondrion]
   MetaNetX MNXR96353

32. Cob(II)alamine transport, mitochondrial (CBL2tm)
   Cob II alamin C62H88CoN13O14P [cytoplasm] → Cob II alamin C62H88CoN13O14P [mitochondrion]
   MetaNetX MNXR96475

33. Intracellular transport (CDPDAGtm)
   CDP diacylglycerol (homo sapiens) [cytoplasm] ⇌ CDP diacylglycerol (homo sapiens) [mitochondrion]
   MetaNetX MNXR96550

34. Choline transport via diffusion (cytosol to mitochondria) (CHLtm)
   Choline [cytoplasm] ⇌ Choline [mitochondrion]
   Rhea 32754, 32753; MetaNetX MNXR96693

35. Cholesterol intracellular transport (CHSTEROLt1)
   Chsterol c [lysosome] ⇌ Chsterol c [mitochondrion]
   Rhea 39750, 39749; MetaNetX MNXR96700

36. Cholesterol intracellular transport (CHSTEROLt2)
   Chsterol c [endoplasmic_reticulum] ⇌ Chsterol c [mitochondrion]
   Rhea 39750, 39749; MetaNetX MNXR96700

37. Cholesterol intracellular transport (CHSTEROLt3)
   Chsterol c [cytoplasm] ⇌ Chsterol c [mitochondrion]
   Rhea 39750, 39749; MetaNetX MNXR96700

38. Citrate transport  mitochondrial (CITtbm)
   Citrate [cytoplasm] + Phosphoenolpyruvate [mitochondrion] ⇌ Phosphoenolpyruvate [cytoplasm] + Citrate [mitochondrion]
   MetaNetX MNXR96754

39. Citrate transport  mitochondrial (CITtam)
   Citrate [cytoplasm] + mal-L [mitochondrion] ⇌ mal-L [cytoplasm] + Citrate [mitochondrion]
   MetaNetX MNXR96753

40. Dicarboxylate/tricarboxylate carrier (mal:akg), mitochondrial (AKGMALtm)
   mal-L [cytoplasm] + 2-Oxoglutarate [mitochondrion] ⇌ 2-Oxoglutarate [cytoplasm] + mal-L [mitochondrion]
   MetaNetX MNXR95659

41. Malate:sulfite antiport, mitochondrial (MALSO3tm)
   mal-L [cytoplasm] + Sulfite [mitochondrion] ⇌ Sulfite [cytoplasm] + mal-L [mitochondrion]
   MetaNetX MNXR101348

42. Malate:sulfate antiport, mitochondrial (MALSO4tm)
   mal-L [cytoplasm] + Sulfate [mitochondrion] ⇌ Sulfate [cytoplasm] + mal-L [mitochondrion]
   MetaNetX MNXR101349

43. Malate:thiosulfate antiport, mitochondrial (MALTSULtm)
   mal-L [cytoplasm] + Thiosulfate [mitochondrion] ⇌ Thiosulfate [cytoplasm] + mal-L [mitochondrion]
   MetaNetX MNXR101357

44. Malate transport  mitochondrial (MALtm)
   mal-L [cytoplasm] + Phosphate [mitochondrion] ⇌ Phosphate [cytoplasm] + mal-L [mitochondrion]
   MetaNetX MNXR101374

45. Fumarate:thiosulfate antiport, mitochondrial (FUMTSULtm)
   Fumarate [cytoplasm] + Thiosulfate [mitochondrion] ⇌ Thiosulfate [cytoplasm] + Fumarate [mitochondrion]
   MetaNetX MNXR99710

46. Fumarate:sulfite antiport, mitochondrial (FUMSO3tm)
   Fumarate [cytoplasm] + Sulfite [mitochondrion] ⇌ Sulfite [cytoplasm] + Fumarate [mitochondrion]
   MetaNetX MNXR99708

47. Fumarate:sulfate antiport, mitochondrial (FUMSO4tm)
   Fumarate [cytoplasm] + Sulfate [mitochondrion] ⇌ Sulfate [cytoplasm] + Fumarate [mitochondrion]
   MetaNetX MNXR99709

48. Fumarate transport, mitochondrial (FUMtm)
   Fumarate [cytoplasm] + Phosphate [mitochondrion] ⇌ Phosphate [cytoplasm] + Fumarate [mitochondrion]
   MetaNetX MNXR99716

49. CO2 transport  diffusion   mitochondrial (CO2tm)
   CO2 [cytoplasm] ⇌ CO2 [mitochondrion]
   MetaNetX MNXR96810

50. L carnitine transport out of mitochondria via diffusion (CRNtim)
   L-Carnitine [mitochondrion] → L-Carnitine [cytoplasm]
   Rhea 34960, 34961; MetaNetX MNXR96906

51. Cortisol intracellular transport (CRTSLtm)
   Crtsl c [cytoplasm] ⇌ Crtsl c [mitochondrion]
   MetaNetX MNXR96917

52. Corticosterone intracellular transport (CRTSTRNtm)
   Corticosterone [cytoplasm] ⇌ Corticosterone [mitochondrion]
   MetaNetX MNXR96918

53. Cyanide transport via diffusion (mitochondrial) (CYANtm)
   Hydrogen cyanide [cytoplasm] ⇌ Hydrogen cyanide [mitochondrion]
   MetaNetX MNXR96957

54. Cytidine facilated transport in mitochondria (CYTDtm)
   Cytidine [cytoplasm] ⇌ Cytidine [mitochondrion]
   MetaNetX MNXR97043

55. Deoyguanosine transport in mitochondria (DGSNtm)
   Deoxyguanosine [cytoplasm] ⇌ Deoxyguanosine [mitochondrion]
   MetaNetX MNXR97324

56. Dihydrofolate reversible mitochondrial transport (DHFtm)
   7,8-Dihydrofolate [cytoplasm] ⇌ 7,8-Dihydrofolate [mitochondrion]
   MetaNetX MNXR97404

57. DATP transport via ADP antiport (DNDPt1m)
   DATP [cytoplasm] + ADP [mitochondrion] → ADP [cytoplasm] + DATP [mitochondrion]
   MetaNetX MNXR97638

58. DATP transport via ATP antiport (DNDPt2m)
   DATP [cytoplasm] + ATP [mitochondrion] → ATP [cytoplasm] + DATP [mitochondrion]
   MetaNetX MNXR97645

59. DUTP transport via ADP antiport (DNDPt42m)
   DUTP [cytoplasm] + ADP [mitochondrion] → ADP [cytoplasm] + DUTP [mitochondrion]
   MetaNetX MNXR97655

60. DUTP transport via ATP antiport (DNDPt43m)
   DUTP [cytoplasm] + ATP [mitochondrion] → ATP [cytoplasm] + DUTP [mitochondrion]
   MetaNetX MNXR97656

61. DTTP transport via ATP antiport (DNDPt44m)
   DTTP [cytoplasm] + ATP [mitochondrion] → ATP [cytoplasm] + DTTP [mitochondrion]
   MetaNetX MNXR97657

62. DTTP transport via ADP antiport (DNDPt45m)
   DTTP [cytoplasm] + ADP [mitochondrion] → ADP [cytoplasm] + DTTP [mitochondrion]
   MetaNetX MNXR97658

63. DCTP transport via ADP antiport (DNDPt55m)
   DCTP [cytoplasm] + ADP [mitochondrion] → ADP [cytoplasm] + DCTP [mitochondrion]
   MetaNetX MNXR97668

64. DCTP transport via ATP antiport (DNDPt56m)
   DCTP [cytoplasm] + ATP [mitochondrion] → ATP [cytoplasm] + DCTP [mitochondrion]
   MetaNetX MNXR97669

65. DGTP transport via ATP antiport (DNDPt57m)
   DGTP [cytoplasm] + ATP [mitochondrion] → ATP [cytoplasm] + DGTP [mitochondrion]
   MetaNetX MNXR97670

66. DGTP transport via ADP antiport (DNDPt58m)
   DGTP [cytoplasm] + ADP [mitochondrion] → ADP [cytoplasm] + DGTP [mitochondrion]
   MetaNetX MNXR97671

67. Formaldehyde transport via diffusion (mitochondrial) (FALDtm)
   Formaldehyde [mitochondrion] ⇌ Formaldehyde [cytoplasm]
   MetaNetX MNXR99238

68. Iron (II) transport (FE2tm)
   Fe2+ [cytoplasm] + H+ [cytoplasm] → Fe2+ [mitochondrion] + H+ [mitochondrion]
   Rhea 29580, 29581; MetaNetX MNXR99501

69. L-glutamine transport via electroneutral transporter (GLNtm)
   gln-L [cytoplasm] → gln-L [mitochondrion]
   MetaNetX MNXR100259

70. Amino acid transporter (glu-L), mitochondrial (GLUt2m)
   glu-L [cytoplasm] + H+ [cytoplasm] ⇌ glu-L [mitochondrion] + H+ [mitochondrion]
   MetaNetX MNXR100300

71. Aspartate-glutamate mitochondrial shuttle (ASPGLUm)
   glu-L [cytoplasm] + H+ [cytoplasm] + asp-L [mitochondrion] ⇌ asp-L [cytoplasm] + glu-L [mitochondrion] + H+ [mitochondrion]
   MetaNetX MNXR96084

72. Cysteinesulfinate-aspartate mitochondrial shuttle (3SALAASPm)
   asp-L [cytoplasm] + 3-Sulfino-L-alanine [mitochondrion] ⇌ 3-Sulfino-L-alanine [cytoplasm] + asp-L [mitochondrion]
   MetaNetX MNXR94977

73. Glyoxylate transport, mitochondrial (GLXtm)
   Glyoxylate [cytoplasm] ⇌ Glyoxylate [mitochondrion]
   Rhea 29726, 29723; MetaNetX MNXR100306

74. Glycine betaine transport via diffusion (mitochondria to cytosol) (GLYBtm)
   Glycine betaine [mitochondrion] ⇌ Glycine betaine [cytoplasm]
   Rhea 28945, 28946; MetaNetX MNXR100317

75. Glycerol 3 phosphate shuttle (GLYC3Ptm)
   Glycerol 3-phosphate [cytoplasm] → Glycerol 3-phosphate [mitochondrion]
   Rhea 34970, 34967; MetaNetX MNXR100308

76. Glycerol transport (GLYCtm)
   Glycerol [cytoplasm] ⇌ Glycerol [mitochondrion]
   Rhea 29675, 29676; MetaNetX MNXR100343

77. Glycine passive transport to mitochondria (GLYtm)
   Glycine [cytoplasm] ⇌ Glycine [mitochondrion]
   MetaNetX MNXR100371

78. Guanosine facilated transport in mitochondria (GSNtm)
   Guanosine [cytoplasm] ⇌ Guanosine [mitochondrion]
   MetaNetX MNXR100433

79. Hydrogen peroxide transport via diffusion, mitochondria (H2O2tm)
   Hydrogen peroxide [cytoplasm] ⇌ Hydrogen peroxide [mitochondrion]
   MetaNetX MNXR98640

80. H2O transport  mitochondrial (H2Otm)
   H2O [cytoplasm] ⇌ H2O [mitochondrion]
   Rhea 29670, 29667; MetaNetX MNXR98641

81. Hydroxymethylglutaryl CoA reversible mitochondrial transport (HMGCOAtm)
   Hydroxymethylglutaryl CoA C27H39N7O20P3S [cytoplasm] ⇌ Hydroxymethylglutaryl CoA C27H39N7O20P3S [mitochondrion]
   MetaNetX MNXR100661

82. Uncoupling protein (Htm)
   H+ [cytoplasm] → H+ [mitochondrion]
   Rhea 34979, 34980; MetaNetX MNXR100765

83. Inosine facilated transport in mitochondria (INStm)
   Inosine [cytoplasm] ⇌ Inosine [mitochondrion]
   MetaNetX MNXR100849

84. Leucine mitochondrial transport (LEUt5m)
   leu-L [cytoplasm] ⇌ leu-L [mitochondrion]
   MetaNetX MNXR101057

85. Superoxide anion transport via diffusion (mitochondria) (O2Stm)
   Superoxide anion [cytoplasm] ⇌ Superoxide anion [mitochondrion]
   MetaNetX MNXR102089

86. O2 transport  diffusion (O2tm)
   O2 [cytoplasm] ⇌ O2 [mitochondrion]
   MetaNetX MNXR102090

87. Octanoyl-CoA transport, diffusion (OCCOAtm)
   Octanoyl-CoA (n-C8:0CoA) [cytoplasm] → Octanoyl-CoA (n-C8:0CoA) [mitochondrion]
   MetaNetX MNXR102138

88. Ornithine mitochondrial transport via proton antiport (ORNt3m)
   H+ [cytoplasm] + Ornithine [mitochondrion] ⇌ Ornithine [cytoplasm] + H+ [mitochondrion]
   MetaNetX MNXR102225

89. Ornithine mitochondrial transport exchange with citruline (ORNt4m)
   citr-L [cytoplasm] + H+ [cytoplasm] + Ornithine [mitochondrion] ⇌ Ornithine [cytoplasm] + citr-L [mitochondrion] + H+ [mitochondrion]
   MetaNetX MNXR102226

90. Citrulline transport via diffusion, mitochondria (CITRtm)
   citr-L [mitochondrion] ⇌ citr-L [cytoplasm]
   MetaNetX MNXR96735

91. Phosphatidylcholine flippase (PCFLOPm)
   ATP [cytoplasm] + H2O [cytoplasm] + Phosphatidylcholine (homo sapiens) [mitochondrion] → ADP [cytoplasm] + H+ [cytoplasm] + Phosphatidylcholine (homo sapiens) [cytoplasm] + Phosphate [cytoplasm]
   MetaNetX MNXR102401

92. Phosphatidylethanolamine flippase (PEFLIPm)
   ATP [cytoplasm] + H2O [cytoplasm] + Phosphatidylethanolamine (homo sapiens) [cytoplasm] → ADP [cytoplasm] + H+ [cytoplasm] + Phosphate [cytoplasm] + Phosphatidylethanolamine (homo sapiens) [mitochondrion]
   MetaNetX MNXR102479

93. Phosphatidylethanolamine scramblase (PE_HStm)
   Phosphatidylethanolamine (homo sapiens) [cytoplasm] ⇌ Phosphatidylethanolamine (homo sapiens) [mitochondrion]
   MetaNetX MNXR102505

94. Protoheme transport (mitochondria) (PHEMEtm)
   Protoheme C34H30FeN4O4 [mitochondrion] ⇌ Protoheme C34H30FeN4O4 [cytoplasm]
   MetaNetX MNXR102625

95. Phosphate transporter  mitochondrial (PIt2m)
   H+ [cytoplasm] + Phosphate [cytoplasm] → H+ [mitochondrion] + Phosphate [mitochondrion]
   Rhea 29939, 29940; MetaNetX MNXR102872 Closed in the default model.

96. Propanoate transport, mitochondria (PPAtm)
   Propionate (n-C3:0) [cytoplasm] → Propionate (n-C3:0) [mitochondrion]
   MetaNetX MNXR103094

97. Pregnenolone intracellular transport (PRGNLONEtm)
   Prgnlone c [cytoplasm] ⇌ Prgnlone c [mitochondrion]
   MetaNetX MNXR103167

98. L proline transport  mitochondrial (PROtm)
   pro-L [cytoplasm] ⇌ pro-L [mitochondrion]
   MetaNetX MNXR103213

99. Phosphatidylserine flippase (PSFLIPm)
   ATP [cytoplasm] + H2O [cytoplasm] + Phosphatidylserine (homo sapiens) [cytoplasm] → ADP [cytoplasm] + H+ [cytoplasm] + Phosphate [cytoplasm] + Phosphatidylserine (homo sapiens) [mitochondrion]
   MetaNetX MNXR103249

100. Pyridoxamine 5'-phosphate transport via diffusion, mitochondrial (PYAM5Ptm)
   Pyridoxamine 5'-phosphate [cytoplasm] ⇌ Pyridoxamine 5'-phosphate [mitochondrion]
   MetaNetX MNXR103356

101. Pyridoxal 5'-phosphate transport via diffusion, mitochondrial (PYDX5Ptm)
   Pyridoxal 5'-phosphate [cytoplasm] ⇌ Pyridoxal 5'-phosphate [mitochondrion]
   MetaNetX MNXR103359

102. Pyruvate mitochondrial transport via proton symport (PYRt2m)
   H+ [cytoplasm] + Pyruvate [cytoplasm] ⇌ H+ [mitochondrion] + Pyruvate [mitochondrion]
   MetaNetX MNXR103385

103. Sarcosine transport (mitochondrial) (SARCStm)
   Sarcosine [cytoplasm] → Sarcosine [mitochondrion]
   MetaNetX MNXR104273

104. Thiocyanate transport via diffusion (mitochondrial) (TCYNTtm)
   Thiocyanate [mitochondrion] → Thiocyanate [cytoplasm]
   MetaNetX MNXR104749

105. 5,6,7,8-Tetrahydrofolate transport, diffusion, mitochondrial (THFtm)
   5,6,7,8-Tetrahydrofolate [cytoplasm] ⇌ 5,6,7,8-Tetrahydrofolate [mitochondrion]
   MetaNetX MNXR104812

106. Thiamine monophosphate transport, mitochondrial (THMMPtm)
   Thiamin monophosphate [cytoplasm] + Hydroxide ion [mitochondrion] ⇌ Hydroxide ion [cytoplasm] + Thiamin monophosphate [mitochondrion]
   MetaNetX MNXR143079

107. Thiamine diphosphate transport in via anion antiport, mitochondria (THMPPtm)
   Thiamine diphosphate [cytoplasm] + 2 Hydroxide ion [mitochondrion] → 2 Hydroxide ion [cytoplasm] + Thiamine diphosphate [mitochondrion]
   MetaNetX MNXR104824

108. Thiamine transport in via proton symport, mitochondrial (THMt2m)
   H+ [cytoplasm] + Thiamin [cytoplasm] → H+ [mitochondrion] + Thiamin [mitochondrion]
   MetaNetX MNXR138863

109. Thymd transport (THYMDtm)
   Thymidine [cytoplasm] ⇌ Thymidine [mitochondrion]
   MetaNetX MNXR104821

110. Uridine facilated transport in mitochondria (Uritm)
   Uridine [cytoplasm] ⇌ Uridine [mitochondrion]
   MetaNetX MNXR105165

111. Valine reversible mitochondrial transport (VALt5m)
   val-L [cytoplasm] ⇌ val-L [mitochondrion]
   Rhea 29704, 29705; MetaNetX MNXR105190

112. Vitamin D2 transport from mitochondria (VITD2tm)
   Vitamin D2; ergocalciferol [mitochondrion] ⇌ Vitamin D2; ergocalciferol [cytoplasm]
   MetaNetX MNXR105201

113. 27 hydroxy cholesterol transport (XOL27OHtm)
   27-Hydroxycholesterol [endoplasmic_reticulum] ⇌ 27-Hydroxycholesterol [mitochondrion]
   MetaNetX MNXR105232

114. Lipid, flip-flop intracellular transport (XOL7AH2tm)
   3alpha,7alpha-Dihydroxy-5beta-cholestane [cytoplasm] ⇌ 3alpha,7alpha-Dihydroxy-5beta-cholestane [mitochondrion]
   MetaNetX MNXR105233

115. Lipid, flip-flop intracellular transport (XOLTRIOLtm)
   3alpha,7alpha,12alpha-Trihydroxy-5beta-cholestane [cytoplasm] ⇌ 3alpha,7alpha,12alpha-Trihydroxy-5beta-cholestane [mitochondrion]
   MetaNetX MNXR105242

116. DADP transport via dCDP antiport (DNDPt10m)
   DADP [cytoplasm] + DCDP [mitochondrion] → DCDP [cytoplasm] + DADP [mitochondrion]
   MetaNetX MNXR97628

117. DUDP transport via dADP antiport (DNDPt16m)
   DUDP [cytoplasm] + DADP [mitochondrion] → DADP [cytoplasm] + DUDP [mitochondrion]
   MetaNetX MNXR97634

118. DADP transport via dGDP antiport (DNDPt11m)
   DADP [cytoplasm] + DGDP [mitochondrion] → DGDP [cytoplasm] + DADP [mitochondrion]
   MetaNetX MNXR97629

119. DTDP transport via dADP antiport (DNDPt24m)
   DTDP [cytoplasm] + DADP [mitochondrion] → DADP [cytoplasm] + DTDP [mitochondrion]
   MetaNetX MNXR97642

120. DADP transport via ADP antiport (DNDPt12m)
   DADP [cytoplasm] + ADP [mitochondrion] → ADP [cytoplasm] + DADP [mitochondrion]
   MetaNetX MNXR97630

121. DCDP transport via dADP antiport (DNDPt29m)
   DCDP [cytoplasm] + DADP [mitochondrion] → DADP [cytoplasm] + DCDP [mitochondrion]
   MetaNetX MNXR97628

122. DADP transport via ATP antiport (DNDPt13m)
   DADP [cytoplasm] + ATP [mitochondrion] → ATP [cytoplasm] + DADP [mitochondrion]
   MetaNetX MNXR97631

123. DGDP transport via dADP antiport (DNDPt35m)
   DGDP [cytoplasm] + DADP [mitochondrion] → DADP [cytoplasm] + DGDP [mitochondrion]
   MetaNetX MNXR97629

124. DADP transport via dUDP antiport (DNDPt8m)
   DADP [cytoplasm] + DUDP [mitochondrion] → DUDP [cytoplasm] + DADP [mitochondrion]
   MetaNetX MNXR97634

125. DUTP transport via dADP antiport (DNDPt40m)
   DUTP [cytoplasm] + DADP [mitochondrion] → DADP [cytoplasm] + DUTP [mitochondrion]
   MetaNetX MNXR97653

126. DADP transport via dTDP antiport (DNDPt9m)
   DADP [cytoplasm] + DTDP [mitochondrion] → DTDP [cytoplasm] + DADP [mitochondrion]
   MetaNetX MNXR97642

127. DTTP transport via dADP antiport (DNDPt49m)
   DTTP [cytoplasm] + DADP [mitochondrion] → DADP [cytoplasm] + DTTP [mitochondrion]
   MetaNetX MNXR97662

128. DCTP transport via dADP antiport (DNDPt54m)
   DCTP [cytoplasm] + DADP [mitochondrion] → DADP [cytoplasm] + DCTP [mitochondrion]
   MetaNetX MNXR97667

129. DGTP transport via dADP antiport (DNDPt59m)
   DGTP [cytoplasm] + DADP [mitochondrion] → DADP [cytoplasm] + DGTP [mitochondrion]
   MetaNetX MNXR97672

130. Deoxynucleotide carrier (datp), mitochondrial (DNDPt7m)
   DATP [cytoplasm] + DADP [mitochondrion] → DADP [cytoplasm] + DATP [mitochondrion]
   MetaNetX MNXR97175

131. DTDP transport via ATP antiport (DNDPt20m)
   DTDP [cytoplasm] + ATP [mitochondrion] → ATP [cytoplasm] + DTDP [mitochondrion]
   MetaNetX MNXR97639

132. DUDP transport via dTDP antiport (DNDPt14m)
   DUDP [cytoplasm] + DTDP [mitochondrion] → DTDP [cytoplasm] + DUDP [mitochondrion]
   MetaNetX MNXR97632

133. DTDP transport via ADP antiport (DNDPt21m)
   DTDP [cytoplasm] + ADP [mitochondrion] → ADP [cytoplasm] + DTDP [mitochondrion]
   MetaNetX MNXR97640

134. DCDP transport via dTDP antiport (DNDPt27m)
   DCDP [cytoplasm] + DTDP [mitochondrion] → DTDP [cytoplasm] + DCDP [mitochondrion]
   MetaNetX MNXR97643

135. DUDP transport via dCDP antiport (DNDPt17m)
   DUDP [cytoplasm] + DCDP [mitochondrion] → DCDP [cytoplasm] + DUDP [mitochondrion]
   MetaNetX MNXR97635

136. DCDP transport via dUDP antiport (DNDPt26m)
   DCDP [cytoplasm] + DUDP [mitochondrion] → DUDP [cytoplasm] + DCDP [mitochondrion]
   MetaNetX MNXR97635

137. DTDP transport via dCDP antiport (DNDPt25m)
   DTDP [cytoplasm] + DCDP [mitochondrion] → DCDP [cytoplasm] + DTDP [mitochondrion]
   MetaNetX MNXR97643

138. DCDP transport via dGDP antiport (DNDPt28m)
   DCDP [cytoplasm] + DGDP [mitochondrion] → DGDP [cytoplasm] + DCDP [mitochondrion]
   MetaNetX MNXR97644

139. DGDP transport via dCDP antiport (DNDPt36m)
   DGDP [cytoplasm] + DCDP [mitochondrion] → DCDP [cytoplasm] + DGDP [mitochondrion]
   MetaNetX MNXR97644

140. DCDP transport via ADP antiport (DNDPt30m)
   DCDP [cytoplasm] + ADP [mitochondrion] → ADP [cytoplasm] + DCDP [mitochondrion]
   MetaNetX MNXR97646

141. DATP transport via dCDP antiport (DNDPt3m)
   DATP [cytoplasm] + DCDP [mitochondrion] → DCDP [cytoplasm] + DATP [mitochondrion]
   MetaNetX MNXR97652

142. DCDP transport via ATP antiport (DNDPt31m)
   DCDP [cytoplasm] + ATP [mitochondrion] → ATP [cytoplasm] + DCDP [mitochondrion]
   MetaNetX MNXR97647

143. DUTP transport via dCDP antiport (DNDPt41m)
   DUTP [cytoplasm] + DCDP [mitochondrion] → DCDP [cytoplasm] + DUTP [mitochondrion]
   MetaNetX MNXR97654

144. DTTP transport via dCDP antiport (DNDPt50m)
   DTTP [cytoplasm] + DCDP [mitochondrion] → DCDP [cytoplasm] + DTTP [mitochondrion]
   MetaNetX MNXR97664

145. Deoxynucleotide carrier (dctp), mitochondrial (DNDPt51m)
   DCTP [cytoplasm] + DCDP [mitochondrion] → DCDP [cytoplasm] + DCTP [mitochondrion]
   MetaNetX MNXR97204

146. DGTP transport via dCDP antiport (DNDPt63m)
   DGTP [cytoplasm] + DCDP [mitochondrion] → DCDP [cytoplasm] + DGTP [mitochondrion]
   MetaNetX MNXR97676

147. DUDP transport via dGDP antiport (DNDPt15m)
   DUDP [cytoplasm] + DGDP [mitochondrion] → DGDP [cytoplasm] + DUDP [mitochondrion]
   MetaNetX MNXR97633

148. DGDP transport via ATP antiport (DNDPt32m)
   DGDP [cytoplasm] + ATP [mitochondrion] → ATP [cytoplasm] + DGDP [mitochondrion]
   MetaNetX MNXR97648

149. DTDP transport via dGTP antiport (DNDPt23m)
   DTDP [cytoplasm] + DGDP [mitochondrion] → DGDP [cytoplasm] + DTDP [mitochondrion]
   MetaNetX MNXR97641

150. DGDP transport via dUDP antiport (DNDPt33m)
   DGDP [cytoplasm] + DUDP [mitochondrion] → DUDP [cytoplasm] + DGDP [mitochondrion]
   MetaNetX MNXR97633

151. DUTP transport via dGDP antiport (DNDPt39m)
   DUTP [cytoplasm] + DGDP [mitochondrion] → DGDP [cytoplasm] + DUTP [mitochondrion]
   MetaNetX MNXR97651

152. DGDP transport via dTDP antiport (DNDPt34m)
   DGDP [cytoplasm] + DTDP [mitochondrion] → DTDP [cytoplasm] + DGDP [mitochondrion]
   MetaNetX MNXR97641

153. DTTP transport via dGDP antiport (DNDPt48m)
   DTTP [cytoplasm] + DGDP [mitochondrion] → DGDP [cytoplasm] + DTTP [mitochondrion]
   MetaNetX MNXR97661

154. DCTP transport via dGDP antiport (DNDPt53m)
   DCTP [cytoplasm] + DGDP [mitochondrion] → DGDP [cytoplasm] + DCTP [mitochondrion]
   MetaNetX MNXR97666

155. DGTP transport via dGDP antiport (DNDPt62m)
   DGTP [cytoplasm] + DGDP [mitochondrion] → DGDP [cytoplasm] + DGTP [mitochondrion]
   MetaNetX MNXR97327

156. DATP transport via dGDP antiport (DNDPt6m)
   DATP [cytoplasm] + DGDP [mitochondrion] → DGDP [cytoplasm] + DATP [mitochondrion]
   MetaNetX MNXR97677

157. DTDP transport via dUDP antiport (DNDPt22m)
   DTDP [cytoplasm] + DUDP [mitochondrion] → DUDP [cytoplasm] + DTDP [mitochondrion]
   MetaNetX MNXR97632

158. DUTP transport via dTDP antiport (DNDPt37m)
   DUTP [cytoplasm] + DTDP [mitochondrion] → DTDP [cytoplasm] + DUTP [mitochondrion]
   MetaNetX MNXR97649

159. Deoxynucleotide carrier (dttp), mitochondrial (DNDPt47m)
   DTTP [cytoplasm] + DTDP [mitochondrion] → DTDP [cytoplasm] + DTTP [mitochondrion]
   MetaNetX MNXR97660

160. DATP transport via dTDP antiport (DNDPt5m)
   DATP [cytoplasm] + DTDP [mitochondrion] → DTDP [cytoplasm] + DATP [mitochondrion]
   MetaNetX MNXR97673

161. DGTP transport via dTDP antiport (DNDPt61m)
   DGTP [cytoplasm] + DTDP [mitochondrion] → DTDP [cytoplasm] + DGTP [mitochondrion]
   MetaNetX MNXR97675

162. DUDP transport via ADP antiport (DNDPt18m)
   DUDP [cytoplasm] + ADP [mitochondrion] → ADP [cytoplasm] + DUDP [mitochondrion]
   MetaNetX MNXR97636

163. DUTP transport via dUDP antiport (DNDPt38m)
   DUTP [cytoplasm] + DUDP [mitochondrion] → DUDP [cytoplasm] + DUTP [mitochondrion]
   MetaNetX MNXR97650

164. DUDP transport via ATP antiport (DNDPt19m)
   DUDP [cytoplasm] + ATP [mitochondrion] → ATP [cytoplasm] + DUDP [mitochondrion]
   MetaNetX MNXR97637

165. DTTP transport via dUDP antiport (DNDPt46m)
   DTTP [cytoplasm] + DUDP [mitochondrion] → DUDP [cytoplasm] + DTTP [mitochondrion]
   MetaNetX MNXR97659

166. DATP transport via dUDP antiport (DNDPt4m)
   DATP [cytoplasm] + DUDP [mitochondrion] → DUDP [cytoplasm] + DATP [mitochondrion]
   MetaNetX MNXR97663

167. DCTP transport via dUDP antiport (DNDPt52m)
   DCTP [cytoplasm] + DUDP [mitochondrion] → DUDP [cytoplasm] + DCTP [mitochondrion]
   MetaNetX MNXR97665

168. DGTP transport via dUDP antiport (DNDPt60m)
   DGTP [cytoplasm] + DUDP [mitochondrion] → DUDP [cytoplasm] + DGTP [mitochondrion]
   MetaNetX MNXR97674

169. Vitamin D3 transport from mitochondria (VITD3tm)
   Calciol; (+)-Vitamin D3 [mitochondrion] → Calciol; (+)-Vitamin D3 [cytoplasm]
   MetaNetX MNXR105203

170. Vitamin D3 transport in mitochondria (VITD3tm3)
   Calciol; (+)-Vitamin D3 [cytoplasm] → Calciol; (+)-Vitamin D3 [mitochondrion]
   MetaNetX MNXR105203